Toluene degradation in Limosilactobacillus antri DSM 16041
Subsystem of 525309.3 (emmamglass/ProbioticsAndWomensHealth), a genome-scale metabolic model of Limosilactobacillus antri DSM 16041. It holds 3 reactions and 2 genes.
The model file names no subsystems; reactions are grouped by the subsystem or pathway that their identifiers have in BiGG, VMH, KEGG or MetaCyc, so a group may be only a fragment of its pathway.
The model names genes by KEGG entries, such as lor:AYI71_04690. These are probably homologs, not this organism's own genes.

reaction | equation | compartment | EC | gene rule | PMID
rxn01293_c: Aromatic Alcohol:Nad+ Oxidoreductase | Phenylcarbinol + NAD ⇌ Benzaldehyde + NADH + H+ | cytosol | 1.1.1.90 | lor:AYI71_04690 | -
rxn16084_c: Dienelactone Hydrolase | 2-Chloro-5-methyl-cis-dienelactone + H2O ⇌ 2-Chloro-5-methylmaleylacetate + H+ | cytosol | 3.1.1.45 | llu:AKJ09_01258 | -
rxn16082_c: Dienelactone Hydrolase | 3-Chloro-2-methylmaleylacetate + H+ → 3-Chloro-2-methyldienelactone + H2O | cytosol | 3.1.1.45 | llu:AKJ09_01258 | -